One subsystem of bin.5.strict (franciscozorrilla/metaGEM), a genome-scale metabolic model of an organism or community that the file does not name: 8 reactions and 3 genes.
The model file names no subsystems; reactions are grouped by the subsystem or pathway that their identifiers have in BiGG, VMH, KEGG or MetaCyc, so a group may be only a fragment of its pathway.

1. Histidinol-phosphatase, EC 3.1.3.15
   H2O + L-Histidinol phosphate → L-Histidinol + Phosphate  (cytosol)
   Genes: NODE_229_length_1140_cov_3_730876

2. Histidinol dehydrogenase, EC 1.1.1.23
   H2O + L-Histidinol + 2 NAD+ → 3 H+ + L-Histidine + 2 NADH  (cytosol)
   Genes: NODE_141_length_4377_cov_3_251041

3. Imidazoleglycerol-phosphate dehydratase, EC 4.2.1.19
   D-erythro-1-(Imidazol-4-yl)glycerol 3-phosphate → H2O + 3-(Imidazol-4-yl)-2-oxopropyl phosphate  (cytosol)

4. Phosphoribosylpyrophosphate synthetase, EC 2.7.6.1
   ATP + Alpha-D-Ribose 5-phosphate ⇌ AMP + H+ + 5-Phospho-alpha-D-ribose 1-diphosphate  (cytosol)

5. ATP phosphoribosyltransferase, EC 2.4.2.17
   ATP + 5-Phospho-alpha-D-ribose 1-diphosphate → Diphosphate + 1-(5-Phosphoribosyl)-ATP  (cytosol)

6. Phosphoribosyl-ATP pyrophosphatase, EC 3.6.1.31
   H2O + 1-(5-Phosphoribosyl)-ATP → H+ + Diphosphate + 1-(5-Phosphoribosyl)-AMP  (cytosol)

7. Phosphoribosyl-AMP cyclohydrolase, EC 3.5.4.19
   H2O + 1-(5-Phosphoribosyl)-AMP → 1-(5-Phosphoribosyl)-5-[(5-phosphoribosylamino)methylideneamino]imidazole-4-carboxamide  (cytosol)

8. 1-(5-phosphoribosyl)-5-[(5-phosphoribosylamino)methylideneamino)imidazole-4-carboxamide isomerase, EC 5.3.1.16
   1-(5-Phosphoribosyl)-5-[(5-phosphoribosylamino)methylideneamino]imidazole-4-carboxamide ⇌ 5-[(5-phospho-1-deoxyribulos-1-ylamino)methylideneamino]-1-(5-phosphoribosyl)imidazole-4-carboxamide  (cytosol)
   Genes: NODE_149_length_4146_cov_3_013444

Subsystem: Histidine metabolism